# Cardiolipin Biosynthesis CL(10:0/i-15:0/i-20:0/25:0) (PW183327)

Organism: Homo sapiens
Category: Metabolic

## Summary
Cardiolipin (CL) is an important component of the inner mitochondrial membrane where it constitutes about 20% of the total lipid composition. It is essential for the optimal function of numerous enzymes that are involved in mitochondrial energy metabolism (Wikipedia). Cardiolipin biosynthesis occurs mainly in the mitochondria, but there also exists an alternative synthesis route for CDP-diacylglycerol that takes place in the endoplasmic reticulum. This second route may supplement this pathway. All membrane-localized enzymes are coloured dark green in the image. First, dihydroxyacetone phosphate (or glycerone phosphate) from glycolysis is used by the cytosolic enzyme glycerol-3-phosphate dehydrogenase [NAD(+)] to synthesize sn-glycerol 3-phosphate. Second, the mitochondrial outer membrane enzyme glycerol-3-phosphate acyltransferase esterifies an acyl-group to the sn-1 position of sn-glycerol 3-phosphate to form 1-acyl-sn-glycerol 3-phosphate (lysophosphatidic acid or LPA). Third, the enzyme 1-acyl-sn-glycerol-3-phosphate acyltransferase converts LPA into phosphatidic acid (PA or 1,2-diacyl-sn-glycerol 3-phosphate) by esterifying an acyl-group to the sn-2 position of the glycerol backbone. PA is then transferred to the inner mitochondrial membrane to continue cardiolipin synthesis. Fourth, magnesium-dependent phosphatidate cytidylyltransferase catalyzes the conversion of PA into CDP-diacylglycerol. Fifth, CDP-diacylglycerol--glycerol-3-phosphate 3-phosphatidyltransferase synthesizes phosphatidylglycerophosphate (PGP). Sixth, phosphatidylglycerophosphatase and protein-tyrosine phosphatase dephosphorylates PGP to form phosphatidylglycerol (PG). Last, cardiolipin synthase catalyzes the synthesis of cardiolipin by transferring a phosphatidyl group from a second CDP-diacylglycerol to PG. It requires a divalent metal cation cofactor.

## References
PMID 16678169, PMID 21173190, PMID 22409430, PMID 18238778, PMID 16460752